iSyn706 (extrevaro/CYANICA): Sterol biosynthesis
Organism: an organism or community that the file does not name
6 reactions.

1. 1-deoxy-D-xylulose 5-phosphate synthase (DXPS), EC 2.2.1.7
   H+ + Pyruvate + Glyceraldehyde 3-phosphate -> CO2 + 1-deoxy-D-xylulose 5-phosphate  (cytoplasm)

2. 1-deoxy-D-xylulose reductoisomerase (DXPRIi), EC 1.1.1.267
   H+ + NADPH + 1-deoxy-D-xylulose 5-phosphate -> NADP+ + 2-C-methyl-D-erythritol 4-phosphate  (cytoplasm)

3. 2-C-methyl-D-erythritol 4-phosphate cytidylyltransferase (MEPCT), EC 2.7.7.60
   H+ + CTP + 2-C-methyl-D-erythritol 4-phosphate -> Diphosphate + 4-(cytidine 5'-diphospho)-2-C-methyl-D-erythritol  (cytoplasm)

4. geranyltranstransferase (GRTT), EC 2.5.1.10
   Isopentenyl diphosphate + Geranyl diphosphate -> Diphosphate + Farnesyl diphosphate  (cytoplasm)

5. farnesyltranstransferase (FRTT), EC 2.5.1.29
   Isopentenyl diphosphate + Farnesyl diphosphate -> Diphosphate + Geranylgeranyl diphosphate  (cytoplasm)

6. isopentenyl-diphosphate D-isomerase (IPDDI), EC 5.3.3.2
   Isopentenyl diphosphate <-> Dimethylallyl diphosphate  (cytoplasm)